P2_E9 (Mvgnu/glyclact): Riboflavin metabolism
Organism: an organism or community that the file does not name
3 reactions and 4 genes.
The model file names no subsystems; reactions are grouped by the subsystem or pathway that their identifiers have in BiGG, VMH, KEGG or MetaCyc, so a group may be only a fragment of its pathway.

1. Acid phosphatase (FMN) (ACP1_FMN), EC 3.1.3.102, 3.1.3.2
   FMN C17H19N4O9P + H2O → Phosphate + Riboflavin C17H20N4O6  (cytosol)
   Genes: OECLPOMC_01169 or OECLPOMC_01624
   Rhea 35587, 35588; KEGG R00548; MetaNetX MNXR95393

2. GTP cyclohydrolase II (GTPCII)
   GTP + 3 H2O → 2 5 Diamino 6 hydroxy 4 5 phosphoribosylamino pyrimidine + Formate + 2 H+ + Diphosphate  (cytosol)
   Genes: OECLPOMC_01068
   MetaNetX MNXR100454

3. Diaminohydroxyphosphoribosylaminopyrimidine deaminase (DHPPDA)
   2 5 Diamino 6 hydroxy 4 5 phosphoribosylamino pyrimidine + H2O + H+ → 5-Amino-6-(5'-phosphoribosylamino)uracil + Ammonium  (cytosol)
   Genes: OECLPOMC_01070
   MetaNetX MNXR97430

Genes: OECLPOMC_01169, OECLPOMC_01624, OECLPOMC_01070, OECLPOMC_01068